iMG746.kb.fix (nidhi112000/iMG746): Valine, leucine and isoleucine biosynthesis
Organism: an organism or community that the file does not name
10 reactions and 11 genes.
The model file names no subsystems; reactions are grouped by the subsystem or pathway that their identifiers have in BiGG, VMH, KEGG or MetaCyc, so a group may be only a fragment of its pathway.

1. ketol-acid reductoisomerase, (R)-2,3-Dihydroxy-3-methylpentanoate forming, EC 1.1.1.86
   (2R,3R)-2,3-Dihydroxy-3-methylpentanoate + NADP <-> H+ + NADPH + (R)-3-Hydroxy-3-methyl-2-oxopentanoate  (cytosol)
   Genes: MBAR_RS01255
   KEGG R05068

2. ketol-acid reductoisomerase, EC 1.1.1.86, 5.4.99.3
   (R)-3-Hydroxy-3-methyl-2-oxopentanoate <-> (2S)-2-ethyl-2-hydroxy-3-oxobutanoate  (cytosol)
   Genes: MBAR_RS01255
   KEGG R05069

3. (R)-2,3-Dihydroxy-3-methylbutanoate hydro-lyase, EC 4.2.1.9
   (2R)-2,3-dihydroxy-3-methylbutanoate -> 3-Methyl-2-oxobutanoate + H2O  (cytosol)
   Genes: MBAR_RS10975
   Rhea 24812; KEGG R04441; MetaNetX MNXR97358

4. 3-carboxy-3-hydroxy-4-methylpentanoate 3-methyl-2-oxobutanoate-lyase (CoA-acetylating), EC 4.1.3.12, 2.3.3.13
   3-Methyl-2-oxobutanoate + Acetyl-CoA + H2O -> 2-Isopropylmalate + CoA + H+  (cytosol)
   Genes: MBAR_RS05090 and MBAR_RS11630 and MBAR_RS03375
   KEGG R01213

5. 2-Isopropylmalate hydro-lyase, EC 4.2.1.33
   2-Isopropylmaleate + H2O <-> 2-Isopropylmalate  (cytosol)
   Genes: MBAR_RS07180 and MBAR_RS12055 and MBAR_RS11505 and MBAR_RS01380 and MBAR_RS10415
   Rhea 16296; KEGG R03968; MetaNetX MNXR100826, MNXR132709

6. ketol-acid reductoisomerase, (R)-2,3-Dihydroxy-3-methylbutanoate forming
   (2R)-2,3-dihydroxy-3-methylbutanoate + NADP <-> H+ + NADPH + 2-Oxo-3-hydroxyisovalerate  (cytosol)
   Genes: MBAR_RS01255
   KEGG R04440

7. 3-Isopropylmalate hydro-lyase, EC 4.2.1.33
   3-Isopropylmalate <-> 2-Isopropylmaleate + H2O  (cytosol)
   Genes: MBAR_RS07180 and MBAR_RS12055 and MBAR_RS11505 and MBAR_RS01380 and MBAR_RS10415
   Rhea 10678; KEGG R04001; MetaNetX MNXR100827, MNXR141683

8. (R)-2,3-Dihydroxy-3-methylpentanoate hydro-lyase, EC 4.2.1.9
   (2R,3R)-2,3-Dihydroxy-3-methylpentanoate -> 3MOP + H2O  (cytosol)
   Genes: MBAR_RS10975
   KEGG R05070

9. 3-Isopropylmalate:NAD+ oxidoreductase, EC 1.1.1.85
   3-Isopropylmalate + NAD -> 2-isopropyl-3-oxosuccinate + H+ + NADH  (cytosol)
   Genes: MBAR_RS07185
   Rhea 10895; KEGG R04426; MetaNetX MNXR142034, MNXR100878

10. 2-Oxo-4-methyl-3-carboxypentanoate decarboxylation
   2-isopropyl-3-oxosuccinate + H+ -> 4MOP + CO2  (cytosol)
   KEGG R01652

Genes: MBAR_RS01255, MBAR_RS07180, MBAR_RS12055, MBAR_RS11505, MBAR_RS01380, MBAR_RS10415, MBAR_RS10975, MBAR_RS07185, MBAR_RS05090, MBAR_RS11630, MBAR_RS03375